AGORA2 Escherichia coli MS 45 1: Nucleotide salvage pathway
Organism: Escherichia coli MS 45 1
4 reactions and 6 genes.

- Adenine + 5-Phospho-alpha-D-ribose 1-diphosphate → AMP + Diphosphate in the cytosol. Adenine Phosphoribosyltransferase (EC 2.4.2.7, 2.4.2.8), encoded by WP_000127356.1 or HMPREF9531_RS06760. Rhea 16612; KEGG R00190; MetaNetX MNXR95482.
- Guanine + 5-Phospho-alpha-D-ribose 1-diphosphate → GMP + Diphosphate in the cytosol. Guanine Phosphoribosyltransferase (EC 2.4.2.22, 2.4.2.7, 2.4.2.8), encoded by HMPREF9531_RS01725 or HMPREF9531_RS16485. Rhea 25427; KEGG R01229; MetaNetX MNXR100409.
- Hypoxanthine + 5-Phospho-alpha-D-ribose 1-diphosphate → IMP + Diphosphate in the cytosol. Hypoxanthine Phosphoribosyltransferase (Hypoxanthine) (EC 2.4.2.8), encoded by HMPREF9531_RS01725. Rhea 17976; KEGG R01132; MetaNetX MNXR100752.
- 5-Phospho-alpha-D-ribose 1-diphosphate + uracil → Diphosphate + UMP in the cytosol. uracil phosphoribosyltransferase (EC 2.4.2.9), encoded by unknown gene and (WP_001295473.1 or HMPREF9531_RS12275). KEGG R00966; MetaNetX MNXR105142.

Genes: WP_000127356.1, HMPREF9531_RS06760, HMPREF9531_RS01725, HMPREF9531_RS16485, WP_001295473.1, HMPREF9531_RS12275